AGORA2 Enterococcus faecalis ATCC 19433: N-glycan degradation
Organism: Enterococcus faecalis ATCC 19433
5 reactions and 9 genes.

1. CMP-N-acetylneuraminate:alpha-N-acetylneuraminyl-2,3-beta-D-galactoside alpha-2,8-N-acetylneuraminyltransferase (ANANBGANANT)
   CMP-N-acetyl-beta-neuraminate(2-) + alpha-N-acetylneuraminosyl-(2->3)-beta-D-galactosyl-(1->4)-beta-D-glucosylceramide(1-) <-> CMP + GD3 + H+  (cytosol)
   Genes: WMC_RS07690

2. CMP-N-acetylneuraminate:alpha-N-acetylneuraminyl-2,3-beta-D-galactoside alpha-2,8-N-acetylneuraminyltransferase (ANANGAANT)
   alpha-N-Acetylneuraminyl-2,3-beta-D-galactosyl-R + CMP-N-acetyl-beta-neuraminate(2-) <-> alpha-N-Acetylneuraminyl-2,8-alpha-N-acetylneuraminyl-2,3-beta-D- galactosyl-R + CMP + H+  (cytosol)
   Genes: WMC_RS07690

3. Acylneuraminyl hydrolase (ANH)
   N-acetylneuraminate + GT1b <-> GQ1 + H2O  (cytosol)
   Genes: WMC_RS07890 or WMC_RS10540 or WP_010708657.1 or WMC_RS09075 or WMC_RS09050

4. Acylneuraminyl hydrolase (ANMNLH)
   N-acetylneuraminate + D-galactosyl-N-acylsphingosine + H+ <-> N-Acetylneuraminyl-Galactosylceramide + H2O  (cytosol)
   Genes: WMC_RS09050 or WMC_RS10540 or WP_010708657.1 or WMC_RS09075 or WMC_RS07890

5. D-Galactosyl-N-acetyl-D-galactosaminyl-(N-acetylneuraminyl)-D- galactosyl-D-glucosylceramide galactohydrolase (GAGDGGCGH)
   ganglioside GM1 + H2O <-> N-Acetyl-D-galactosaminyl-1,4-beta-N-acetylneuraminyl-2,3-alpha-D- galactosyl-1,4-beta-D-glucosylceramide + D-Galactose  (cytosol)
   Genes: WMC_RS11515 or WP_002297670.1 or WP_002360118.1